1122925.3 (emmamglass/ProbioticsAndWomensHealth): genome-scale metabolic model of Paenibacillus sanguinis 2301083 = DSM 16941
File 1122925.3.sbml in the GitHub repository emmamglass/ProbioticsAndWomensHealth.

The model has 1323 reactions, 1416 metabolites and 1354 genes. Metabolites by compartment: cytosol 1369, extracellular 47.
The model file names no subsystems; reactions are grouped by the subsystem or pathway that their identifiers have in BiGG, VMH, KEGG or MetaCyc, so a group may be only a fragment of its pathway.

Subsystems (reactions, genes):
- Reactions with no subsystem: 122, 246
- Purine metabolism: 89, 143
- Pyrimidine metabolism: 71, 85
- Exchange and demand reactions: 48, 0
- Porphyrin and chlorophyll metabolism: 43, 48
- Fatty acid biosynthesis: 42, 27
- Transport: 40, 0
- Cysteine and methionine metabolism: 33, 41
- Arginine and proline metabolism: 33, 47
- Glycolysis / Gluconeogenesis: 31, 60
- Metabolism of xenobiotics by cytochrome P450: 30, 5
- Glycine, serine and threonine metabolism: 29, 46
- Pentose phosphate pathway: 24, 45
- Galactose metabolism: 22, 42
- Pentose and glucuronate interconversions: 22, 31
- Ubiquinone and other terpenoid-quinone biosynthesis: 21, 28
- Amino sugar and nucleotide sugar metabolism: 21, 38
- Nicotinate and nicotinamide metabolism: 20, 39
- Phenylalanine, tyrosine and tryptophan biosynthesis: 19, 27
- Fructose and mannose metabolism: 19, 26
- Alanine, aspartate and glutamate metabolism: 18, 25
- Starch and sucrose metabolism: 16, 44
- Folate biosynthesis: 16, 18
- Glycerophospholipid metabolism: 16, 18
- Valine, leucine and isoleucine biosynthesis: 16, 16
- Pantothenate and CoA biosynthesis: 15, 17
- One carbon pool by folate: 15, 16
- Lysine biosynthesis: 14, 30
- Phenylalanine metabolism: 13, 25
- Valine, leucine and isoleucine degradation: 13, 13
- Terpenoid backbone biosynthesis: 12, 17
- Riboflavin metabolism: 12, 20
- Chlorocyclohexane and chlorobenzene degradation: 12, 7
- Histidine metabolism: 11, 15
- Glycerolipid metabolism: 11, 24
- Pyruvate metabolism: 10, 19
- Vitamin B6 metabolism: 9, 8
- Tryptophan metabolism: 9, 11
- Thiamine metabolism: 9, 10
- Fatty acid elongation: 9, 3
- Citrate cycle (TCA cycle): 8, 22
- Selenocompound metabolism: 8, 39
- Benzoate degradation: 8, 12
- Methane metabolism: 8, 12
- Glutathione metabolism: 8, 7
- Nitrogen metabolism: 8, 14
- Propanoate metabolism: 8, 10
- Peptidoglycan biosynthesis: 8, 18
- Drug metabolism - other enzymes: 8, 11
- Glyoxylate and dicarboxylate metabolism: 8, 22
- Aminobenzoate degradation: 8, 11
- Tyrosine metabolism: 8, 8
- Streptomycin biosynthesis: 7, 33
- Butanoate metabolism: 7, 5
- Sulfur metabolism: 7, 13
- Chloroalkane and chloroalkene degradation: 7, 12
- Limonene and pinene degradation: 6, 7
- Inositol phosphate metabolism: 6, 19
- Glucosinolate biosynthesis: 6, 1
- Sphingolipid metabolism: 5, 23
- Primary bile acid biosynthesis: 5, 1
- Biotin metabolism: 5, 5
- Phenylpropanoid biosynthesis: 4, 13
- Drug metabolism - cytochrome P450: 4, 3
- beta-Alanine metabolism: 4, 5
- Fatty Acid Degradation: 4, 8
- Styrene degradation: 4, 4
- D-Glutamine and D-glutamate metabolism: 4, 5
- Fluorobenzoate degradation: 4, 4
- Toluene degradation: 4, 3
- Cyanoamino acid metabolism: 3, 12
- D-Alanine metabolism: 3, 7
- Caprolactam degradation: 3, 5
- Carbon fixation in photosynthetic organisms: 3, 5
- Ascorbate and aldarate metabolism: 3, 10
- Lipoic acid metabolism: 3, 3
- Nitrotoluene degradation: 3, 3
- Ether lipid metabolism: 3, 2
- Taurine and hypotaurine metabolism: 3, 4
- Retinol metabolism: 3, 2
- molybdenum cofactor biosynthesis: 2, 4
- Butirosin and neomycin biosynthesis: 2, 5
- C5-Branched dibasic acid metabolism: 2, 3
- Arachidonic acid metabolism: 2, 1
- Aminoacyl-tRNA biosynthesis: 2, 4
- Penicillin and cephalosporin biosynthesis: 2, 5
- Biosynthesis of type II polyketide products: 2, 2
- Xylene degradation: 2, 1
- Carbon fixation pathways in prokaryotes: 2, 3
- Naphthalene degradation: 2, 4
- Novobiocin biosynthesis: 2, 1
- Biosynthesis of 12-, 14- and 16-membered macrolides: 2, 2
- N-Glycan biosynthesis: 2, 3
- Steroid degradation: 2, 2
- Lipopolysaccharide biosynthesis: 2, 2
- Carotenoid biosynthesis: 2, 1
- enterobacterial common antigen biosynthesis: 1, 2
- lactose degradation II: 1, 12
- acetyl-CoA fermentation to butanoate II: 1, 2
- beta-alanine biosynthesis II: 1, 1
- Biosynthesis of unsaturated fatty acids: 1, 13
- glycerol degradation V: 1, 3
- pyruvate fermentation to acetate and lactate I: 1, 5
- unsaturated, even numbered fatty acid beta-oxidation: 1, 1
- superpathway of seleno-compound metabolism: 1, 2
- nylon-6 oligomer degradation: 1, 1
- superpathway of (Kdo)2-lipid A biosynthesis: 1, 1
- Polyketide sugar unit biosynthesis: 1, 1
- dTDP-3-acetamido-alpha-D-fucose biosynthesis: 1, 1
- Steroid biosynthesis: 1, 1
- Lysine degradation: 1, 1
- superpathway of cytosolic glycolysis (plants), pyruvate dehydrogenase and TCA cycle: 1, 2
- Tetracycline biosynthesis: 1, 1
- cyanate degradation: 1, 2
- S-methyl-5'-thioadenosine degradation III: 1, 2
- citrate lyase activation: 1, 1
- Biosynthesis of ansamycins: 1, 2
- Steroid hormone biosynthesis: 1, 1
- Glycosphingolipid biosynthesis - ganglio series: 1, 2
- base-degraded thiamine salvage: 1, 1
- Phosphonate and phosphinate metabolism: 1, 1
- Isoflavonoid biosynthesis: 1, 1
- poly(ribitol phosphate) wall teichoic acid biosynthesis I (B. subtilis): 1, 0
- rubber biosynthesis: 1, 0
- Monoterpenoid biosynthesis: 1, 0
- iron reduction and absorption: 1, 0
- superpathway of fatty acid biosynthesis initiation (E. coli): 1, 0
- oleoresin monoterpene volatiles biosynthesis: 1, 0
- nitrogen fixation I (ferredoxin): 1, 0
- L-methionine biosynthesis IV (archaea): 1, 0
- L-lysine biosynthesis I: 1, 0
- nitrate reduction I (denitrification): 1, 0
- hydrogen production I: 1, 0

Biomass reaction Biomass Reaction: 0.4 Protein biosynthesis + 0.15 RNA transcription + 0.05 DNA replication + 0.05 Lipid + 0.2 Cell Wall polymer + 0.2 Cofactor Pool + 20 H2O + 20 ATP => Biomass + 20 ADP + 20 Phosphate